# Phenylalanine, tyrosine and tryptophan biosynthesis - Escherichia sp. F1
KEGG pathway esf00400
Organism: Escherichia sp. F1 (Prokaryotes > Bacteria > Enterobacteria > Escherichia)
Projected from a reference pathway through KEGG orthologs, so not all of it need apply to this organism.
Only part of this genome's gene assignments is listed here.
Class: Metabolism > Amino acid metabolism

Shikimate pathway, phosphoenolpyruvate + erythrose-4P => chorismate (module M00022, complete in this genome)
Step 1: Phosphoenolpyruvate + D-Erythrose 4-phosphate => 2-Dehydro-3-deoxy-D-arabino-heptonate 7-phosphate. Phosphoenolpyruvate + D-Erythrose 4-phosphate + H2O <=> 2-Dehydro-3-deoxy-D-arabino-heptonate 7-phosphate + Orthophosphate (R01826, EC 2.5.1.54). Catalysed by 3-deoxy-7-phosphoheptulonate synthase: aroF (ACK8NJ_05800), aroH (ACK8NJ_10705), aroG (ACK8NJ_16130).
Step 2: 2-Dehydro-3-deoxy-D-arabino-heptonate 7-phosphate => 3-Dehydroquinate. 2-Dehydro-3-deoxy-D-arabino-heptonate 7-phosphate <=> 3-Dehydroquinate + Orthophosphate (R03083, EC 4.2.3.4). Catalysed by 3-dehydroquinate synthase: aroB (ACK8NJ_01715).
Step 3: 3-Dehydroquinate <=> 3-Dehydroshikimate. 3-Dehydroquinate <=> 3-Dehydroshikimate + H2O (R03084, EC 4.2.1.10). Catalysed by 3-dehydroquinate dehydratase I: aroD (ACK8NJ_10760).
Step 4: 3-Dehydroshikimate <=> Shikimate. Shikimate + NADP+ <=> 3-Dehydroshikimate + NADPH + H+ (R02413, EC 1.1.1.25, 1.1.1.282). Catalysed by shikimate dehydrogenase: aroE (ACK8NJ_02230); quinate/shikimate dehydrogenase: ydiB (ACK8NJ_10765).
Step 5: Shikimate => Shikimate 3-phosphate. ATP + Shikimate <=> ADP + Shikimate 3-phosphate (R02412, EC 2.7.1.71). Catalysed by shikimate kinase: aroK (ACK8NJ_01710), aroL (ACK8NJ_17835).
Step 6: Shikimate 3-phosphate <=> 5-O-(1-Carboxyvinyl)-3-phosphoshikimate. Phosphoenolpyruvate + Shikimate 3-phosphate <=> Orthophosphate + 5-O-(1-Carboxyvinyl)-3-phosphoshikimate (R03460, EC 2.5.1.19). Catalysed by 3-phosphoshikimate 1-carboxyvinyltransferase: aroA (ACK8NJ_15335).
Step 7: 5-O-(1-Carboxyvinyl)-3-phosphoshikimate => Chorismate. 5-O-(1-Carboxyvinyl)-3-phosphoshikimate <=> Chorismate + Orthophosphate (R01714, EC 4.2.3.5). Catalysed by chorismate synthase: aroC (ACK8NJ_07120).

Tryptophan biosynthesis, chorismate => tryptophan (module M00023, complete in this genome)
Step 1: Chorismate => Anthranilate. Chorismate + Ammonia <=> Anthranilate + Pyruvate + H2O (R00985, EC 4.1.3.27). Catalysed by anthranilate synthase component I: trpE (ACK8NJ_13125); anthranilate synthase/phosphoribosyltransferase: trpD (ACK8NJ_13130). Alternatively: Chorismate + L-Glutamine <=> Anthranilate + Pyruvate + L-Glutamate (R00986, EC 4.1.3.27). Catalysed by anthranilate synthase component I: trpE; anthranilate synthase/phosphoribosyltransferase: trpD.
Step 2: Anthranilate <=> N-(5-Phospho-D-ribosyl)anthranilate. N-(5-Phospho-D-ribosyl)anthranilate + Diphosphate <=> Anthranilate + 5-Phospho-alpha-D-ribose 1-diphosphate (R01073, EC 2.4.2.18). Catalysed by anthranilate synthase/phosphoribosyltransferase: trpD.
Step 3: N-(5-Phospho-D-ribosyl)anthranilate <=> 1-(2-Carboxyphenylamino)-1-deoxy-D-ribulose 5-phosphate. Reaction R03509.
Step 4: 1-(2-Carboxyphenylamino)-1-deoxy-D-ribulose 5-phosphate <=> Indoleglycerol phosphate. Reaction R03508.
Step 5: Indoleglycerol phosphate <=> L-Tryptophan. L-Serine + Indoleglycerol phosphate <=> L-Tryptophan + D-Glyceraldehyde 3-phosphate + H2O (R02722, EC 4.2.1.20). Catalysed by tryptophan synthase alpha chain: trpA (ACK8NJ_13145).

Phenylalanine biosynthesis, chorismate => phenylpyruvate => phenylalanine (module M00024, complete in this genome)
Step 1: Chorismate <=> Prephenate (R01715, EC 5.4.99.5). Catalysed by chorismate mutase / prephenate dehydratase: pheA (ACK8NJ_05810); chorismate mutase / prephenate dehydrogenase: tyrA (ACK8NJ_05805).
Step 2: Prephenate => Phenylpyruvate. Prephenate <=> Phenylpyruvate + H2O + CO2 (R01373, EC 4.2.1.51). Catalysed by chorismate mutase / prephenate dehydratase: pheA.
Step 3: Phenylpyruvate <=> L-Phenylalanine. L-Phenylalanine + 2-Oxoglutarate <=> Phenylpyruvate + L-Glutamate (R00694, EC 2.6.1.1, 2.6.1.57, 2.6.1.9). Catalysed by aspartate aminotransferase: aspC (ACK8NJ_15230); histidinol-phosphate aminotransferase: hisC (ACK8NJ_09160); aromatic-amino-acid transaminase: tyrB (ACK8NJ_22005).

Tyrosine biosynthesis, chorismate => HPP => tyrosine (module M00025, complete in this genome)
Step 1: Chorismate <=> Prephenate. Reaction R01715 (pheA, tyrA), as in step 1 of module M00024.
Step 2: Prephenate <=> 3-(4-Hydroxyphenyl)pyruvate. Prephenate + NAD+ <=> 3-(4-Hydroxyphenyl)pyruvate + CO2 + NADH + H+ (R01728, EC 1.3.1.12). Catalysed by chorismate mutase / prephenate dehydrogenase: tyrA.
Step 3: 3-(4-Hydroxyphenyl)pyruvate <=> L-Tyrosine. L-Tyrosine + 2-Oxoglutarate <=> 3-(4-Hydroxyphenyl)pyruvate + L-Glutamate (R00734, EC 2.6.1.1, 2.6.1.57, 2.6.1.9). Catalysed by aspartate aminotransferase: aspC; histidinol-phosphate aminotransferase: hisC; aromatic-amino-acid transaminase: tyrB.

Further reactions
* Prephenate => L-Arogenate. Oxaloacetate + L-Arogenate <=> L-Aspartate + Prephenate (R01731, EC 2.6.1.57). Catalysed by aromatic-amino-acid transaminase: tyrB.
* L-Arogenate => L-Phenylalanine. L-Arogenate <=> L-Phenylalanine + H2O + CO2 (R00691, EC 4.2.1.51). Catalysed by chorismate mutase / prephenate dehydratase: pheA.
* Shikimate <=> 3-Dehydroshikimate. Shikimate + NAD+ <=> 3-Dehydroshikimate + NADH + H+ (R06847, EC 1.1.1.282). Catalysed by quinate/shikimate dehydrogenase: ydiB.
* Indoleglycerol phosphate <=> Indole. Indoleglycerol phosphate <=> Indole + D-Glyceraldehyde 3-phosphate (R02340, EC 4.2.1.20). Catalysed by tryptophan synthase alpha chain: trpA.
* Indole => L-Tryptophan. L-Serine + Indole <=> L-Tryptophan + H2O (R00674, EC 4.2.1.20). Catalysed by tryptophan synthase alpha chain: trpA.
* Quinate <=> 3-Dehydroquinate. Quinate + NAD+ <=> 3-Dehydroquinate + NADH + H+ (R01872, EC 1.1.1.282). Catalysed by quinate/shikimate dehydrogenase: ydiB.
* Quinate <=> 3-Dehydroquinate. Quinate + NADP+ <=> 3-Dehydroquinate + NADPH + H+ (R06846, EC 1.1.1.282). Catalysed by quinate/shikimate dehydrogenase: ydiB.

Modules complete in this genome
* Shikimate pathway, phosphoenolpyruvate + erythrose-4P => chorismate (M00022)
* Tryptophan biosynthesis, chorismate => tryptophan (M00023)
* Phenylalanine biosynthesis, chorismate => phenylpyruvate => phenylalanine (M00024)
* Tyrosine biosynthesis, chorismate => HPP => tyrosine (M00025)
